Pathway: Vancomycin resistance - Streptococcus pneumoniae OXC141 (serotype 3)
KEGG pathway snx01502
Organism: Streptococcus pneumoniae OXC141 (serotype 3) (Prokaryotes > Bacteria > Bacilli > Streptococcus)
The steps and any description are KEGG's general ones. This genome's genes are matched to them by orthology.
Class: Human Diseases > Drug resistance: antimicrobial

[Genes]
  SPNOXC09560: D-Ala D-Ala ligase A [K01921; EC 6.3.2.4]
  ddlA (SPNOXC14680): D-alanine--D-alanine ligase [K01921; EC 6.3.2.4]
  alr (SPNOXC14920): alanine racemase [K01775; EC 5.1.1.1]
  murF (SPNOXC14670): putativeUDP-N-acetylmuramoyl-tripeptide--D-alanyl-D-alanineligase [K01929; EC 6.3.2.10]
  mraY (SPNOXC03460): phospho-N-acetylmuramoyl-pentapeptide-transferase [K01000; EC 2.7.8.13]
  murG (SPNOXC06320): putativeUDP-N-acetylglucosamine-N-acetylmuramyl-(pentapeptide)pyr ophosphoryl-undecaprenol N-acetylglucosamine transferase [K02563; EC 2.4.1.227]
  SPNOXC05780: putative carboxypeptidase [K07260; EC 3.4.17.14]
